Phenylalanine, tyrosine and tryptophan biosynthesis in Ligilactobacillus salivarius
Subsystem of Lactobacillus salivarius strain LMG 14476 (Tjmoutinho/Lactobacillus), a genome-scale metabolic model of Ligilactobacillus salivarius. It holds 3 reactions and 3 genes.
The model file names no subsystems; reactions are grouped by the subsystem or pathway that their identifiers have in BiGG, VMH, KEGG or MetaCyc, so a group may be only a fragment of its pathway.

- NADP + Shikimate <=> NADPH + H+ + 3-Dehydroshikimate in the cytosol. Shikimate:NADP+ 3-oxidoreductase (EC 1.1.1.25, 1.1.1.282), encoded by 1624__SBML_DOT0SBML_DOT__peg_._1909.
- Oxaloacetate + Pretyrosine <=> L-Aspartate + Prephenate in the cytosol. L-arogenate:2-oxoglutarate aminotransferase (EC 2.6.1.57, 2.6.1.78), encoded by 1624__SBML_DOT0SBML_DOT__peg_._825.
- 5-Dehydroquinate => H2O + 3-Dehydroshikimate in the cytosol. 3-Dehydroquinate hydro-lyase (EC 4.2.1.10), encoded by 1624__SBML_DOT0SBML_DOT__peg_._1910.

Genes: 1624__SBML_DOT0SBML_DOT__peg_._1909, 1624__SBML_DOT0SBML_DOT__peg_._825, 1624__SBML_DOT0SBML_DOT__peg_._1910